Pathway: 2-Oxocarboxylic acid metabolism - Hymenobacter yonginensis
KEGG pathway hyk01210
Organism: Hymenobacter yonginensis (Prokaryotes > Bacteria > Bacteroidota > Hymenobacter)
The steps and any description are KEGG's general ones. This genome's genes are matched to them by orthology.
Class: Pathway map

2-Oxocarboxylic acids, also called 2-oxo acids and alpha-keto acids, are the most elementary set of metabolites that includes pyruvate (2-oxopropanoate), 2-oxobutanoate, oxaloacetate (2-oxosuccinate) and 2-oxoglutarate. This diagram illustrates the architecture of chain extension and modification reaction modules for 2-oxocarboxylic acids. The chain extension module RM001 is a tricarboxylic pathway where acetyl-CoA derived carbon is used to extend the chain length by one. The chain modification modules RM002 (including RM032) and RM033, together with a reductive amination step (RC00006 or RC00036), generate basic and branched-chain amino acids, respectively. The modification module RM030 is used in the biosynthesis of glucosinolates, a class of plant secondary metabolites, for conversion to oxime followed by addition of thio-glucose moiety. Furthermore, the chain extension from 2-oxoadipate to 2-oxosuberate is followed by coenzyme B biosynthesis in methonogenic archaea.

Citrate cycle, first carbon oxidation, oxaloacetate => 2-oxoglutarate (module M00010, complete in this genome)
1) Oxaloacetate + Acetyl-CoA => Citrate. Citrate + CoA <=> Acetyl-CoA + H2O + Oxaloacetate (R00351, EC 2.3.3.1). Catalysed by citrate synthase: O9Z63_06695.
2) Citrate => Isocitrate. Citrate <=> cis-Aconitate + H2O (R01325, EC 4.2.1.3). Catalysed by aconitate hydratase: O9Z63_03445. Then: Isocitrate <=> cis-Aconitate + H2O (R01900, EC 4.2.1.3). Catalysed by aconitate hydratase: O9Z63_03445. Alternatively: Citrate <=> Isocitrate (R01324, EC 4.2.1.3). Catalysed by aconitate hydratase: O9Z63_03445.
3) Isocitrate => 2-Oxoglutarate. Isocitrate + NADP+ <=> Oxalosuccinate + NADPH + H+ (R01899, EC 1.1.1.42). Catalysed by isocitrate dehydrogenase: O9Z63_19950. Then: Oxalosuccinate <=> 2-Oxoglutarate + CO2 (R00268, EC 1.1.1.42). Catalysed by isocitrate dehydrogenase: O9Z63_19950. Alternatively: Isocitrate + NADP+ <=> 2-Oxoglutarate + CO2 + NADPH + H+ (R00267, EC 1.1.1.42). Catalysed by isocitrate dehydrogenase: O9Z63_19950. Alternatively: Isocitrate + NAD+ <=> 2-Oxoglutarate + CO2 + NADH + H+ (R00709, EC 1.1.1.41). Catalysed by isocitrate dehydrogenase (NAD+): O9Z63_17790.

Ornithine biosynthesis, glutamate => ornithine (module M00028, partly present)
1) L-Glutamate => N-Acetyl-L-glutamate. Reaction R00259. No gene is listed for this step.
2) N-Acetyl-L-glutamate => N-Acetyl-L-glutamate 5-phosphate. ATP + N-Acetyl-L-glutamate <=> ADP + N-Acetyl-L-glutamate 5-phosphate (R02649, EC 2.7.2.8). Catalysed by acetylglutamate kinase: argB (O9Z63_02750).
3) N-Acetyl-L-glutamate 5-phosphate => N-Acetyl-L-glutamate 5-semialdehyde. N-Acetyl-L-glutamate 5-semialdehyde + Orthophosphate + NADP+ <=> N-Acetyl-L-glutamate 5-phosphate + NADPH + H+ (R03443, EC 1.2.1.38). Catalysed by N-acetyl-gamma-glutamyl-phosphate reductase: argC (O9Z63_02765).
4) N-Acetyl-L-glutamate 5-semialdehyde => N-Acetylornithine. N-Acetylornithine + 2-Oxoglutarate <=> N-Acetyl-L-glutamate 5-semialdehyde + L-Glutamate (R02283, EC 2.6.1.11). Catalysed by acetylornithine/N-succinyldiaminopimelate aminotransferase: O9Z63_02775.
5) N-Acetylornithine => L-Ornithine. N-Acetylornithine + H2O <=> Acetate + L-Ornithine (R00669, EC 3.5.1.16). Catalysed by acetylornithine deacetylase: O9Z63_02745.

Further reactions
* 3-Methyl-2-oxobutanoic acid <=> L-Valine. L-Valine + 2-Oxoglutarate <=> 3-Methyl-2-oxobutanoic acid + L-Glutamate (R01214, EC 2.6.1.42). Catalysed by branched-chain amino acid aminotransferase: O9Z63_12230.
* (S)-3-Methyl-2-oxopentanoic acid <=> L-Isoleucine. L-Isoleucine + 2-Oxoglutarate <=> (S)-3-Methyl-2-oxopentanoic acid + L-Glutamate (R02199, EC 2.6.1.42). Catalysed by branched-chain amino acid aminotransferase: O9Z63_12230.
* L-Aspartate => 4-Phospho-L-aspartate. ATP + L-Aspartate <=> ADP + 4-Phospho-L-aspartate (R00480, EC 2.7.2.4). Catalysed by aspartate kinase: O9Z63_03935, O9Z63_06045.
* 4-Phospho-L-aspartate => L-Aspartate 4-semialdehyde. L-Aspartate 4-semialdehyde + Orthophosphate + NADP+ <=> 4-Phospho-L-aspartate + NADPH + H+ (R02291, EC 1.2.1.11). Catalysed by aspartate-semialdehyde dehydrogenase: O9Z63_19960.
* Links 2-Oxoglutarate + L-Phenylalanine and L-Glutamate + Phenylpyruvate. L-Phenylalanine + 2-Oxoglutarate <=> Phenylpyruvate + L-Glutamate (R00694, EC 2.6.1.1). Catalysed by aspartate aminotransferase: O9Z63_00640, O9Z63_02615, O9Z63_06125, O9Z63_10445.
* Links 2-Oxoglutarate + L-Tyrosine and L-Glutamate + 3-(4-Hydroxyphenyl)pyruvate. L-Tyrosine + 2-Oxoglutarate <=> 3-(4-Hydroxyphenyl)pyruvate + L-Glutamate (R00734, EC 2.6.1.1). Catalysed by aspartate aminotransferase: O9Z63_00640, O9Z63_02615, O9Z63_06125, O9Z63_10445.
* 2-Oxoglutarate => Succinyl-CoA. 2-Oxoglutarate + CoA + NAD+ <=> Succinyl-CoA + CO2 + NADH + H+ (R08549, EC 1.2.1.105). Catalysed by 2-oxoglutarate dehydrogenase E1 component: O9Z63_15535; dihydrolipoyl dehydrogenase: lpdA (O9Z63_02730), lpdA (O9Z63_15485); 2-oxoglutarate dehydrogenase E2 component (dihydrolipoamide succinyltransferase): O9Z63_04765, odhB (O9Z63_15530).
* 2-Oxoadipate => Glutaryl-CoA. 2-Oxoadipate + CoA + NAD+ <=> Glutaryl-CoA + CO2 + NADH + H+ (R01933, EC 1.2.1.-). Catalysed by dihydrolipoyl dehydrogenase: lpdA; 2-oxoglutarate dehydrogenase E2 component (dihydrolipoamide succinyltransferase): O9Z63_04765, odhB.
* Pyruvate => Acetyl-CoA. Pyruvate + CoA + NAD+ <=> Acetyl-CoA + CO2 + NADH + H+ (R00209, EC 1.2.1.104). Catalysed by pyruvate dehydrogenase E1 component subunit alpha: pdhA (O9Z63_17360); pyruvate dehydrogenase E1 component subunit beta: O9Z63_05430; dihydrolipoyl dehydrogenase: lpdA; pyruvate dehydrogenase E2 component (dihydrolipoyllysine-residue acetyltransferase): O9Z63_10725.
* 3-Methyl-2-oxobutanoic acid => 2-Methylpropanoyl-CoA. 3-Methyl-2-oxobutanoic acid + CoA + NAD+ <=> 2-Methylpropanoyl-CoA + CO2 + NADH + H+ (R01210, EC 1.2.1.25). Catalysed by dihydrolipoyl dehydrogenase: lpdA; 2-oxoisovalerate dehydrogenase E1 component: O9Z63_07720, O9Z63_15650.
* 2-Oxobutanoate <=> (S)-2-Aminobutanoate. (S)-2-Aminobutanoate + 2-Oxoglutarate <=> 2-Oxobutanoate + L-Glutamate (R10991, EC 2.6.1.42). Catalysed by branched-chain amino acid aminotransferase: O9Z63_12230.
* (S)-3-Methyl-2-oxopentanoic acid => (S)-2-Methylbutanoyl-CoA. (S)-3-Methyl-2-oxopentanoic acid + CoA + NAD+ <=> (S)-2-Methylbutanoyl-CoA + CO2 + NADH + H+ (R03171, EC 1.2.1.25). Catalysed by dihydrolipoyl dehydrogenase: lpdA; 2-oxoisovalerate dehydrogenase E1 component: O9Z63_07720, O9Z63_15650.
* Oxaloacetate <=> L-Aspartate. L-Aspartate + 2-Oxoglutarate <=> Oxaloacetate + L-Glutamate (R00355, EC 2.6.1.1). Catalysed by aspartate aminotransferase: O9Z63_00640, O9Z63_02615, O9Z63_06125, O9Z63_10445.
* 4-Methyl-2-oxopentanoate <=> L-Leucine. L-Leucine + 2-Oxoglutarate <=> 4-Methyl-2-oxopentanoate + L-Glutamate (R01090, EC 2.6.1.42). Catalysed by branched-chain amino acid aminotransferase: O9Z63_12230.
* 4-Methyl-2-oxopentanoate => 3-Methylbutanoyl-CoA. 4-Methyl-2-oxopentanoate + CoA + NAD+ <=> 3-Methylbutanoyl-CoA + CO2 + NADH + H+ (R01651, EC 1.2.1.25). Catalysed by dihydrolipoyl dehydrogenase: lpdA; 2-oxoisovalerate dehydrogenase E1 component: O9Z63_07720, O9Z63_15650.
* Links 2-Oxo-5-methylthiopentanoic acid and Homomethionine. 2-Oxo-5-methylthiopentanoic acid + L-Amino acid <=> Homomethionine + 2-Oxo acid (R08622, EC 2.6.1.-). Catalysed by branched-chain amino acid aminotransferase: O9Z63_12230.
* Links 2-Oxo-6-methylthiohexanoic acid and Dihomomethionine. 2-Oxo-6-methylthiohexanoic acid + L-Amino acid <=> Dihomomethionine + 2-Oxo acid (R08626, EC 2.6.1.-). Catalysed by branched-chain amino acid aminotransferase: O9Z63_12230.

Modules complete in this genome
* Citrate cycle, first carbon oxidation, oxaloacetate => 2-oxoglutarate (M00010)
* Citrate cycle, second carbon oxidation, 2-oxoglutarate => oxaloacetate (M00011)
* Pyruvate oxidation, pyruvate => acetyl-CoA (M00307)
